AGORA2 Staphylococcus aureus subsp aureus ED98: Transport, extracellular (part 2 of 2)
Organism: Staphylococcus aureus subsp aureus ED98
181 reactions and 144 genes.

87. Glycyl-L-phenylalanine transport via ABC system (GLYPHEabc)
   ATP [cytosol] + Glycylphenylalanine [extracellular space] + H2O [cytosol] → ADP [cytosol] + Glycylphenylalanine [cytosol] + H+ [cytosol] + phosphate [cytosol]
   Genes: (SAAV_RS04935 or SAAV_RS04915) or (SAAV_RS04945 or SAAV_RS04905) or (SAAV_RS04910 or SAAV_RS04930) or SAAV_RS13075 or (SAAV_RS04920 or SAAV_RS01050 or SAAV_RS04925)
   MetaNetX MNXR29610

88. Glycyl-L-proline transport via ABC system (GLYPROabc)
   ATP [cytosol] + Glycylproline [extracellular space] + H2O [cytosol] → ADP [cytosol] + Glycylproline [cytosol] + H+ [cytosol] + phosphate [cytosol]
   Genes: (SAAV_RS04915 or SAAV_RS04935) or (SAAV_RS04905 or SAAV_RS04945) or (SAAV_RS04930 or SAAV_RS04910) or SAAV_RS13075 or (SAAV_RS01050 or SAAV_RS04920 or SAAV_RS04925)
   MetaNetX MNXR27780

89. Glycyl-L-tyrosine transport via ABC system (GLYTYRabc)
   ATP [cytosol] + Glycyl-L-tyrosine [extracellular space] + H2O [cytosol] → ADP [cytosol] + Glycyl-L-tyrosine [cytosol] + H+ [cytosol] + phosphate [cytosol]
   Genes: (SAAV_RS04915 or SAAV_RS04935) or (SAAV_RS04945 or SAAV_RS04905) or (SAAV_RS04930 or SAAV_RS04910) or SAAV_RS13075 or (SAAV_RS04925 or SAAV_RS04920 or SAAV_RS01050)
   MetaNetX MNXR29611

90. Glycine Reversible Transport via Proton Symport (GLYt2r)
   Glycine [extracellular space] + H+ [extracellular space] ⇌ Glycine [cytosol] + H+ [cytosol]
   Genes: 681288.4.1689_7.peg or 681288.4.2467_7.peg
   MetaNetX MNXR100368

91. H2O Transport via Diffusion (H2Ot)
   H2O [extracellular space] ⇌ H2O [cytosol]
   MetaNetX MNXR98641

92. h2s transport (diffusion) (H2St)
   Hydrogen sulfide [extracellular space] ⇌ Hydrogen sulfide [cytosol]
   MetaNetX MNXR31666

93. Heme transport via ABC system (HEMEti), EC 3.6.3.41
   ATP [cytosol] + H2O [cytosol] + Protoheme [extracellular space] → ADP [cytosol] + H+ [cytosol] + Protoheme [cytosol] + phosphate [cytosol]
   Genes: (SAAV_RS05165 or SAAV_RS11525 or SAAV_RS00420) and SAAV_RS11520 and SAAV_RS11515
   MetaNetX MNXR76153

94. Mercury (Hg+2) ABC transporter (HG2abc)
   ATP [cytosol] + H2O [cytosol] + Hg2+ [cytosol] → ADP [cytosol] + H+ [cytosol] + Hg2+ [extracellular space] + phosphate [cytosol]
   Genes: SAAV_RS13555
   MetaNetX MNXR2956

95. Transport of L-Histidine by Y+ Transporter (HISCAT1)
   L-histidine [cytosol] ⇌ L-histidine [extracellular space]
   Genes: 681288.4.2340_16.peg

96. L-isoleucine reversible transport via proton symport (ILEt2r)
   H+ [extracellular space] + L-isoleucine [extracellular space] ⇌ H+ [cytosol] + L-isoleucine [cytosol]
   Genes: SAAV_RS01415 or SAAV_RS00785 or SAAV_RS07160
   MetaNetX MNXR3095

97. Inosine Transport in via Proton Symport, Reversible (INSt2)
   H+ [extracellular space] + Inosine [extracellular space] ⇌ H+ [cytosol] + Inosine [cytosol]
   Genes: SAAV_RS02520
   MetaNetX MNXR100850

98. Lactose transport via PEP:Pyr PTS (LACpts), EC 2.8.3.1
   Lactose [extracellular space] + Phosphoenolpyruvate [cytosol] → Lactose 6-phosphate [cytosol] + Pyruvate [cytosol]
   Genes: SAAV_RS11595 or SAAV_RS11600 or SAAV_RS11595
   MetaNetX MNXR3198

99. L-leucine reversible transport via proton symport (LEUt2r)
   H+ [extracellular space] + L-leucine [extracellular space] ⇌ H+ [cytosol] + L-leucine [cytosol]
   Genes: SAAV_RS00785 or SAAV_RS01415 or SAAV_RS07160
   MetaNetX MNXR3223

100. L-lysine transport out via proton antiport (cytoplasm to extracellular) (LYSt3)
   H+ [extracellular space] + L-lysine [cytosol] → H+ [cytosol] + L-lysine [extracellular space]
   Genes: SAAV_RS03980

101. L-Lactate Reversible Transport via Proton Symport (L_LACt2r)
   H+ [extracellular space] + L-lactate [extracellular space] ⇌ H+ [cytosol] + L-lactate [cytosol]
   Genes: SAAV_RS00390 or SAAV_RS12505
   MetaNetX MNXR101277

102. na1[c]/malate symporter (MALNAt)
   L-malate [extracellular space] + Sodium [extracellular space] ⇌ L-malate [cytosol] + Sodium [cytosol]
   Genes: SAAV_RS14310
   MetaNetX MNXR27594

103. L-malate reversible transport via proton symport (MALt2r)
   H+ [extracellular space] + L-malate [extracellular space] ⇌ H+ [cytosol] + L-malate [cytosol]
   Genes: SAAV_RS14310
   MetaNetX MNXR3409

104. maltohexaose transport via ABC system (MALTHXabc)
   ATP [cytosol] + H2O [cytosol] + Maltohexaose [extracellular space] → ADP [cytosol] + H+ [cytosol] + Maltohexaose [cytosol] + phosphate [cytosol]
   Genes: SAAV_RS00935 or SAAV_RS00940 or SAAV_RS00925 or SAAV_RS00930
   MetaNetX MNXR55687

105. Maltotriose transport via ABC system (MALTTRabc), EC 3.6.3
   ATP [cytosol] + H2O [cytosol] + maltotriose [extracellular space] → ADP [cytosol] + H+ [cytosol] + maltotriose [cytosol] + phosphate [cytosol]
   Genes: SAAV_RS00925 and SAAV_RS00935 and SAAV_RS00930 and SAAV_RS00940
   MetaNetX MNXR55689

106. maltose transport via ABC system (MALTabc), EC 3.6.3.19
   ATP [cytosol] + H2O [cytosol] + Maltose [extracellular space] → ADP [cytosol] + H+ [cytosol] + Maltose [cytosol] + phosphate [cytosol]
   Genes: SAAV_RS00925 or SAAV_RS00925 or (SAAV_RS00940 and SAAV_RS00930 and SAAV_RS00935)
   MetaNetX MNXR3403

107. maltose transport via PEP:Pyr PTS (MALTpts)
   Maltose [extracellular space] + Phosphoenolpyruvate [cytosol] → Maltose 6-phosphate [cytosol] + Pyruvate [cytosol]
   Genes: SAAV_RS01085 and unknown gene and SAAV_RS01085 and SAAV_RS05410
   MetaNetX MNXR3404

108. Mannose-6-phosphate transport via phosphate antiport (MAN6Pt6_2)
   D-Mannose 6-phosphate [extracellular space] + 2 phosphate [cytosol] → D-Mannose 6-phosphate [cytosol] + 2 phosphate [extracellular space]
   Genes: SAAV_RS00965
   MetaNetX MNXR3419

109. mannose transport via ABC transporter (MANabc)
   ATP [cytosol] + H2O [cytosol] + D-Mannose [extracellular space] → ADP [cytosol] + H+ [cytosol] + D-Mannose [cytosol] + phosphate [cytosol]

110. D-mannose transport via PEP:Pyr PTS (MANpts)
   D-Mannose [extracellular space] + Phosphoenolpyruvate [cytosol] → D-Mannose 6-phosphate [cytosol] + Pyruvate [cytosol]
   Genes: unknown gene and SAAV_RS14045 and SAAV_RS05410 and SAAV_RS14045 and SAAV_RS14045
   MetaNetX MNXR3429

111. L-methionyl-L-alanine transport via ABC system (METALAabc)
   ATP [cytosol] + H2O [cytosol] + L-methionyl-L-alanine [extracellular space] → ADP [cytosol] + H+ [cytosol] + L-methionyl-L-alanine [cytosol] + phosphate [cytosol]
   Genes: (SAAV_RS04935 or SAAV_RS04915) or (SAAV_RS04905 or SAAV_RS04945) or (SAAV_RS04930 or SAAV_RS04910) or SAAV_RS13075 or (SAAV_RS04925 or SAAV_RS04920 or SAAV_RS01050)
   MetaNetX MNXR79907

112. D-methionine transport via ABC system (METDabc)
   ATP [cytosol] + H2O [cytosol] + D-Methionine [extracellular space] → ADP [cytosol] + H+ [cytosol] + D-Methionine [cytosol] + phosphate [cytosol]
   Genes: (SAAV_RS04055 or SAAV_RS02115) and (SAAV_RS02110 or SAAV_RS04050) and unknown gene
   MetaNetX MNXR3489

113. L-methionine S-oxide transport via ABC system (METSOX1abc)
   ATP [cytosol] + H2O [cytosol] + L-Methionine Sulfoxide [extracellular space] → ADP [cytosol] + H+ [cytosol] + L-Methionine Sulfoxide [cytosol] + phosphate [cytosol]
   Genes: (SAAV_RS02115 or SAAV_RS04055) and unknown gene and (SAAV_RS02110 or SAAV_RS04050)
   MetaNetX MNXR3496

114. L-methionine R-oxide transport via ABC system (METSOX2abc)
   ATP [cytosol] + H2O [cytosol] + L-methionine-R-sulfoxide [extracellular space] → ADP [cytosol] + H+ [cytosol] + L-methionine-R-sulfoxide [cytosol] + phosphate [cytosol]
   Genes: (SAAV_RS02115 or SAAV_RS04055) and (SAAV_RS04050 or SAAV_RS02110) and unknown gene
   MetaNetX MNXR27805

115. L-methionine transport via ABC system (METabc)
   ATP [cytosol] + H2O [cytosol] + L-methionine [extracellular space] → ADP [cytosol] + H+ [cytosol] + L-methionine [cytosol] + phosphate [cytosol]
   Genes: 681288.4.2722_28.peg or 681288.4.2723_27.peg or 681288.4.2724_26.peg or 681288.4.413_23.peg or 681288.4.415_25.peg or 681288.4.784_23.peg or 681288.4.786_25.peg
   MetaNetX MNXR3503

116. L-methionine reversible transport via proton symport (METt2r)
   H+ [extracellular space] + L-methionine [extracellular space] ⇌ H+ [cytosol] + L-methionine [cytosol]
   Genes: 681288.4.2350.peg

117. Menaquinone Secretion/ Uptake (Menaquinone 8) (MK8t)
   Menaquinone 8 [cytosol] ⇌ Menaquinone 8 [extracellular space]

118. mannitol transport via PEP:Pyr PTS (MNLpts)
   D-Mannitol [extracellular space] + Phosphoenolpyruvate [cytosol] → D-Mannitol 1-phosphate [cytosol] + Pyruvate [cytosol]
   Genes: SAAV_RS05410 and unknown gene and SAAV_RS11375 and SAAV_RS11385 and SAAV_RS11375
   MetaNetX MNXR38088

119. manganese transport via ABC system (MNabc), EC 3.6.3.35
   ATP [cytosol] + H2O [cytosol] + Mn2+ [extracellular space] → ADP [cytosol] + H+ [cytosol] + Mn2+ [cytosol] + phosphate [cytosol]
   Genes: SAAV_RS03070 and unknown gene and SAAV_RS03080 and SAAV_RS03075
   MetaNetX MNXR19986

120. manganese transport in via proton symport (MNt2)
   H+ [extracellular space] + Mn2+ [extracellular space] → H+ [cytosol] + Mn2+ [cytosol]
   Genes: SAAV_RS05525
   MetaNetX MNXR69476

121. Menaquinone 7 secretion (MQN7te)
   Menaquinone 7 [cytosol] → Menaquinone 7 [extracellular space]

122. Nicotinic acid transport by proton symport reversible (NACt2r)
   H+ [cytosol] + Nicotinate [cytosol] ⇌ H+ [extracellular space] + Nicotinate [extracellular space]

123. sodium transport out via proton antiport (NAt3)
   H+ [extracellular space] + Sodium [cytosol] → H+ [cytosol] + Sodium [extracellular space]
   Genes: (SAAV_RS12910 or SAAV_RS03065 or SAAV_RS05020) or (SAAV_RS12160 and (SAAV_RS05020 or SAAV_RS12910 or SAAV_RS03065))

124. Nicotinamide transport by proton symport reversible (NCAMt2r)
   H+ [cytosol] + Nicotinamide [cytosol] ⇌ H+ [extracellular space] + Nicotinamide [extracellular space]
   MetaNetX MNXR29121

125. Transport of Ammonium ion (NH4tb), EC 3.2.1.18
   Ammonium [extracellular space] ⇌ Ammonium [cytosol]
   MetaNetX MNXR82602

126. nickel transport via ABC system (NIabc), EC 3.6.3.24
   ATP [cytosol] + H2O [cytosol] + nickel [extracellular space] → ADP [cytosol] + H+ [cytosol] + nickel [cytosol] + phosphate [cytosol]
   Genes: SAAV_RS14325
   MetaNetX MNXR19978

127. nitrate transport in via proton symport (NO3t2)
   H+ [extracellular space] + Nitrate [extracellular space] → H+ [cytosol] + Nitrate [cytosol]
   Genes: SAAV_RS12615
   MetaNetX MNXR3846

128. nitrate transport in via nitrite antiport (NO3t7)
   Nitrite [cytosol] + Nitrate [extracellular space] → Nitrite [extracellular space] + Nitrate [cytosol]
   Genes: 681288.4.2415_15.peg

129. O2 transport in via diffusion (O2t5i)
   O2 [extracellular space] → O2 [cytosol]

130. Lead (Pb+2) ABC transporter (PBt)
   ATP [cytosol] + H2O [cytosol] + Lead [cytosol] → ADP [cytosol] + H+ [cytosol] + Lead [extracellular space] + phosphate [cytosol]
   Genes: SAAV_RS13555
   MetaNetX MNXR94339

131. pimelate transport via diffusion, reversible (PIMEtr)
   Pimelate [extracellular space] ⇌ Pimelate [cytosol]

132. phosphate transport via ABC system (PIabc), EC 3.6.3.27
   ATP [cytosol] + H2O [cytosol] + phosphate [extracellular space] → ADP [cytosol] + H+ [cytosol] + 2 phosphate [cytosol]
   Genes: SAAV_RS07055 and SAAV_RS07040 and SAAV_RS07050 and SAAV_RS07045
   MetaNetX MNXR4293

133. PIt6b irreversible (PIt6bi)
   H+ [extracellular space] + phosphate [extracellular space] → H+ [cytosol] + phosphate [cytosol]
   Genes: SAAV_RS03240

134. PIt7ir
   3 Sodium [extracellular space] + phosphate [extracellular space] → 3 Sodium [cytosol] + phosphate [cytosol]
   Genes: SAAV_RS00365

135. Pantothenate sodium symporter (PNTOt4)
   Sodium [extracellular space] + (R)-Pantothenate [extracellular space] → Sodium [cytosol] + (R)-Pantothenate [cytosol]
   Genes: 681288.4.1938_1.peg
   MetaNetX MNXR103054

136. Diphosphate export via proton symport (PPIt2e)
   H+ [cytosol] + Diphosphate [cytosol] → H+ [extracellular space] + Diphosphate [extracellular space]
   Genes: SAAV_RS03240
   MetaNetX MNXR29077

137. Transport of Proline via Pat4 (PROPAT4te)
   L-proline [extracellular space] ⇌ L-proline [cytosol]
   Genes: SAAV_RS02785
   MetaNetX MNXR4457

138. L proline transport in via proton symport (PROt2)
   H+ [extracellular space] + L-proline [extracellular space] → H+ [cytosol] + L-proline [cytosol]
   Genes: SAAV_RS02785

139. Na+/Proline-L Symporter (PROt4)
   Sodium [extracellular space] + L-proline [extracellular space] → Sodium [cytosol] + L-proline [cytosol]
   Genes: SAAV_RS10140
   MetaNetX MNXR103197

140. Putrescine-ABC transport (PTRCabc), EC 3.6.3.31
   ATP [cytosol] + H2O [cytosol] + Putrescine [extracellular space] → ADP [cytosol] + H+ [cytosol] + phosphate [cytosol] + Putrescine [cytosol]
   Genes: unknown gene and SAAV_RS05500 and unknown gene and SAAV_RS05505 and unknown gene and SAAV_RS05495 and SAAV_RS05490
   MetaNetX MNXR29076

141. riboflavin transport in via proton symport reversible (RIBFLVt2r)
   H+ [extracellular space] + Riboflavin [extracellular space] ⇌ H+ [cytosol] + Riboflavin [cytosol]
   Genes: SAAV_RS07585
   MetaNetX MNXR4624

142. Riboflavin Transport (ATP Dependent) (RIBFLVt3)
   ATP [cytosol] + H2O [cytosol] + Riboflavin [extracellular space] → ADP [cytosol] + H+ [cytosol] + phosphate [cytosol] + Riboflavin [cytosol]
   Genes: 681288.4.1471.peg
   MetaNetX MNXR104031

143. salicin transport via PEP:Pyr PTS (SALCpts)
   Phosphoenolpyruvate [cytosol] + Salicin [extracellular space] → Pyruvate [cytosol] + Salicin 6-phosphate [cytosol]
   Genes: unknown genes and SAAV_RS05410
   MetaNetX MNXR55898

144. D sorbitol transport via PEPPyr PTS (SBTpts)
   Phosphoenolpyruvate [cytosol] + D-glucitol [extracellular space] → Pyruvate [cytosol] + D-Sorbitol 6-phosphate [cytosol]
   Genes: unknown genes and SAAV_RS05410 and unknown gene
   MetaNetX MNXR4785

145. L-serine reversible transport via proton symport (SERt2r)
   H+ [extracellular space] + L-serine [extracellular space] ⇌ H+ [cytosol] + L-serine [cytosol]
   Genes: SAAV_RS08660 or SAAV_RS12905
   MetaNetX MNXR104352

146. Siroheme transport via ABC system (SHEMEabc)
   ATP [cytosol] + H2O [cytosol] + Siroheme [extracellular space] → ADP [cytosol] + H+ [cytosol] + phosphate [cytosol] + Siroheme [cytosol]

147. sulfate transport in via proton symport (SO4t2)
   H+ [extracellular space] + sulfate [extracellular space] ⇌ H+ [cytosol] + sulfate [cytosol]
   MetaNetX MNXR4870

148. spermidine transport via ABC system (SPMDabc), EC 3.6.3.31
   ATP [cytosol] + H2O [cytosol] + Spermidine [extracellular space] → ADP [cytosol] + H+ [cytosol] + phosphate [cytosol] + Spermidine [cytosol]
   Genes: SAAV_RS05495 and unknown gene and SAAV_RS05505 and SAAV_RS05490 and unknown gene and SAAV_RS05500 and unknown gene
   MetaNetX MNXR29075

149. succinate transport via proton symport (SUCCt2r)
   H+ [extracellular space] + Succinate [extracellular space] ⇌ H+ [cytosol] + Succinate [cytosol]
   MetaNetX MNXR4949

150. sucrose transport via PEP:Pyr PTS (SUCpts), EC 2.7.1.69
   Phosphoenolpyruvate [cytosol] + Sucrose [extracellular space] → Pyruvate [cytosol] + Sucrose 6-phosphate [cytosol]
   Genes: SAAV_RS12570 and SAAV_RS05410 and unknown gene and SAAV_RS12570
   MetaNetX MNXR4963

151. Thymidine Transport in via Proton Symport Reversible (THMDt2r)
   H+ [extracellular space] + Thymidine [extracellular space] ⇌ H+ [cytosol] + Thymidine [cytosol]
   Genes: SAAV_RS02520
   MetaNetX MNXR5042

152. Thymidine Transport in via Sodium Symport (THMDt4)
   Sodium [extracellular space] + Thymidine [extracellular space] → Sodium [cytosol] + Thymidine [cytosol]
   Genes: SAAV_RS01455
   MetaNetX MNXR104819

153. thiamine transport via ABC system (THMabc)
   ATP [cytosol] + H2O [cytosol] + Thiamin [extracellular space] → ADP [cytosol] + H+ [cytosol] + phosphate [cytosol] + Thiamin [cytosol]
   MetaNetX MNXR5051

154. Thiamine Transprot (Passive - Red Blood Cell) (THMtrbc)
   Thiamin [extracellular space] ⇌ Thiamin [cytosol]
   MetaNetX MNXR104831

155. Trimethylamine N-oxide transport via proton symport, reversible (TMAOt2r)
   H+ [extracellular space] + Trimethylamine N-oxide [extracellular space] ⇌ H+ [cytosol] + Trimethylamine N-oxide [cytosol]

156. Trimethylamine transport via proton symport, reversible (TMAt2r)
   H+ [extracellular space] + trimethylamine [extracellular space] ⇌ H+ [cytosol] + trimethylamine [cytosol]

157. trehalose transport via PEP:Pyr PTS (TREpts), EC 2.7.1.69
   Phosphoenolpyruvate [cytosol] + Trehalose [extracellular space] → Pyruvate [cytosol] + alpha,alpha-Trehalose 6-phosphate [cytosol]
   Genes: SAAV_RS02170 and unknown gene and SAAV_RS05410 and SAAV_RS02170
   MetaNetX MNXR5126

158. uracil transport in via proton symport (URAt2)
   H+ [extracellular space] + uracil [extracellular space] → H+ [cytosol] + uracil [cytosol]
   Genes: SAAV_RS06040

159. Urea Transport via Facilitate Diffusion (UREAt)
   Urea [extracellular space] ⇌ Urea [cytosol]
   Genes: SAAV_RS12085
   MetaNetX MNXR105156

160. Uridine Transport in via Proton Symport Reversible (URIt2r)
   H+ [extracellular space] + Uridine [extracellular space] ⇌ H+ [cytosol] + Uridine [cytosol]
   Genes: SAAV_RS02520
   MetaNetX MNXR5310

161. Uridine Transport in via Sodium Symport (URIt4)
   Sodium [extracellular space] + Uridine [extracellular space] → Sodium [cytosol] + Uridine [cytosol]
   Genes: SAAV_RS01455
   MetaNetX MNXR105167

162. L-valine reversible transport via proton symport (VALt2r)
   H+ [extracellular space] + L-valine [extracellular space] ⇌ H+ [cytosol] + L-valine [cytosol]
   Genes: SAAV_RS01415 or SAAV_RS00785 or SAAV_RS07160
   MetaNetX MNXR5323

163. xanthine transport in via proton symport (XANt2)
   H+ [extracellular space] + Xanthine [extracellular space] → H+ [cytosol] + Xanthine [cytosol]
   Genes: 681288.4.363.peg

164. zinc transport via ABC system (ZNabc), EC 3.6.3.5
   ATP [cytosol] + H2O [cytosol] + Zinc [extracellular space] → ADP [cytosol] + H+ [cytosol] + phosphate [cytosol] + Zinc [cytosol]
   Genes: SAAV_RS07960 and SAAV_RS07955 and unknown gene
   MetaNetX MNXR5385

165. Major Facilitator (Mfs) Tcdb:2.A.18.6.3 (r1144)
   L-glutamate [extracellular space] + Sodium [extracellular space] → L-glutamate [cytosol] + Sodium [cytosol]
   Genes: SAAV_RS12390

166. Free Diffusion (r1421)
   formaldehyde [extracellular space] ⇌ formaldehyde [cytosol]
   MetaNetX MNXR99238

167. Major Facilitator(MFS) TCDB:2.A.1.14.6 (r2137)
   Chloride [extracellular space] ⇌ Chloride [cytosol]
   MetaNetX MNXR1218

168. Adenosylcobalamin transport via ABC system (ADOCBLabc)
   Adenosylcobalamin [extracellular space] + ATP [cytosol] + H2O [cytosol] → Adenosylcobalamin [cytosol] + ADP [cytosol] + H+ [cytosol] + phosphate [cytosol]
   Genes: 681288.4.2194_55.peg or 681288.4.567_55.peg
   MetaNetX MNXR79875

169. Release of B12 by SIMPle Diffusion (CBLTDe)
   Adenosylcobalamin [cytosol] → Adenosylcobalamin [extracellular space]

170. Cob(1)alamin transport via ABC system (CBL1abc), EC 3.6.3.33
   ATP [cytosol] + Cob(I)alamin [extracellular space] + H2O [cytosol] → ADP [cytosol] + Cob(I)alamin [cytosol] + H+ [cytosol] + phosphate [cytosol]
   MetaNetX MNXR81871

171. Cobalamin secretion (CBl1te)
   Cob(I)alamin [cytosol] → Cob(I)alamin [extracellular space]

172. Copper transport via ABC system (Cuabc), EC 3.6.3.4
   ATP [cytosol] + Cu2+ [extracellular space] + H2O [cytosol] → ADP [cytosol] + Cu2+ [cytosol] + H+ [cytosol] + phosphate [cytosol]
   Genes: SAAV_RS13555
   MetaNetX MNXR19990

173. Copper export via ATPase (Cut1), EC 3.6.3, 3.6.3.4
   ATP [cytosol] + Cu2+ [cytosol] + H2O [cytosol] → ADP [cytosol] + Cu2+ [extracellular space] + H+ [cytosol] + phosphate [cytosol]
   Genes: SAAV_RS13555
   MetaNetX MNXR19990

174. H+/K+ Gastric/Non-Gastric P-ATPase And ABC ATPase (HKt), EC 3.6.3.10, 3.6.3.12
   ATP [cytosol] + H2O [cytosol] + potassium [extracellular space] → ADP [cytosol] + H+ [extracellular space] + potassium [cytosol] + phosphate [cytosol]
   Genes: SAAV_RS10980 or SAAV_RS10985 or SAAV_RS10975
   MetaNetX MNXR100657

175. potassium transport via uniport reversible (facilitated diffusion) (Kt1r)
   potassium [extracellular space] ⇌ potassium [cytosol]
   MetaNetX MNXR3189

176. potassium proton antiporter irreversible (Kt3)
   H+ [extracellular space] + potassium [cytosol] → H+ [cytosol] + potassium [extracellular space]
   Genes: SAAV_RS05430

177. ammonium transport out via K+ antiport (NH4t4)
   potassium [cytosol] + Ammonium [extracellular space] → potassium [extracellular space] + Ammonium [cytosol]
   Genes: SAAV_RS10770
   MetaNetX MNXR83450

178. magnesium transport via ABC system (MG2abc), EC 3.6.3.2
   ATP [cytosol] + H2O [cytosol] + magnesium [extracellular space] → ADP [cytosol] + H+ [cytosol] + magnesium [cytosol] + phosphate [cytosol]
   MetaNetX MNXR3513

179. magnesium transport in/out via permease (no H+) (MGt5)
   magnesium [cytosol] ⇌ magnesium [extracellular space]
   Genes: SAAV_RS12400 or SAAV_RS12565
   MetaNetX MNXR3516

180. D-ribose transport out via ABC system (RIBABCte)
   ATP [cytosol] + H2O [cytosol] + D-ribose [cytosol] → ADP [cytosol] + H+ [cytosol] + phosphate [cytosol] + D-ribose [extracellular space]
   Genes: SAAV_RS01235 and unknown genes
   MetaNetX MNXR69860

181. D-ribose transport via ABC system (RIBabc), EC 3.6.3.17
   ATP [cytosol] + H2O [cytosol] + D-ribose [extracellular space] → ADP [cytosol] + H+ [cytosol] + phosphate [cytosol] + D-ribose [cytosol]
   Genes: unknown genes and SAAV_RS01235) or SAAV_RS01240
   MetaNetX MNXR69860